One subsystem of Proteus mirabilis ATCC 35198 (AlGepe/BioDataAnalysis), a genome-scale metabolic model of Proteus penneri ATCC 35198: 4 reactions and 8 genes.

1. Sulfate adenyltransferase, EC 2.7.7.4
   H2O + ATP + GTP + sulfate → phosphate + Diphosphate + 5'-adenylyl sulfate(2-) + GDP  (cytosol)
   Genes: g.1703.peg.100 and (g.1703.peg.2 or g.1703.peg.966 or g.1703.peg.673)

2. Thiosulfate Sulfurtransferase, EC 2.8.1.1
   thiosulfate(2-) + hydrogen cyanide ⇌ H+ + Sulfite + thiocyanate  (cytosol)
   Genes: g.1703.peg.312

3. AMP,sulfite:thioredoxin-disulfide oxidoreductase(adenosine-5'-phosphosulfate-forming), EC 1.8.4.10
   H2O + (2R,3S,4R,5R)-5-(6-amino-9H-purin-9-yl)-4-hydroxy-2-({[(sulfonatooxy)phosphinato]oxy}methyl)oxolan-3-yl phosphate + Reduced thioredoxin → 2 H+ + phosphate + AMP + Oxidized thioredoxin + Sulfite  (cytosol)
   Genes: g.1703.peg.488 and unknown gene

4. Thioredoxin reductase (EC 1.8.1.9)
   H+ + NADPH + Oxidized thioredoxin ⇌ NADP+ + Reduced thioredoxin  (cytosol)
   Genes: g.1703.peg.3280 or g.1703.peg.3667

Genes: g.1703.peg.488, g.1703.peg.100, g.1703.peg.2, g.1703.peg.966, g.1703.peg.673, g.1703.peg.312, g.1703.peg.3280, g.1703.peg.3667

Subsystem: Sulfur metabolism